AGORA2 Comamonas aquatica DA1877, a genome-scale metabolic model of Comamonas aquatica DA1877: subsystems with one or two reactions

1. 3-Hydroxypropionyl-CoA hydro-lyase
   3-hydroxypropanoyl-CoA(4-) <-> H2O + acryloyl-CoA(4-)  (cytosol)
   Genes: AX13_RS08665 or AX13_RS08540 or AX13_RS15850 or AX13_RS08645 or AX13_RS16365 or AX13_RS07250 or AX13_RS00575 or AX13_RS05205 or AX13_RS08520 or AX13_RS11680
Subsystem: Carbon fixation pathways in prokaryotes

1. Glucose-1-Phosphate Thymidylyltransferase, EC 2.7.7.24
   dTTP + D-Glucose 1-phosphate + H+ -> dTDP-glucose(2-) + Diphosphate  (cytosol)
   Genes: AX13_RS08735
2. DTDPglucose 4, 6-Dehydratase, EC 4.2.1.46
   dTDP-glucose(2-) -> dTDP-4-dehydro-6-deoxy-alpha-D-glucose(2-) + H2O  (cytosol)
   Genes: AX13_RS08745
Subsystem: Nucleotide sugar metabolism

1. UTP-Glucose-1-Phosphate Uridylyltransferase, EC 2.7.7.9
   D-Glucose 1-phosphate + H+ + UTP <-> Diphosphate + UDPglucose  (cytosol)
   Genes: AX13_RS15955
Subsystem: Galactose metabolism

1. glutamyl-tRNA reductase, EC 1.2.1.70
   L-Glutamyl-tRNA(Glu) + H+ + NADPH -> L-Glutamate 1-semialdehyde + NADP+ + tRNA (Glu)  (cytosol)
   Genes: AX13_RS04295
2. Glutamyl-tRNA synthetase, EC 6.1.1.17
   ATP + L-glutamate + tRNA (Glu) -> AMP + L-Glutamyl-tRNA(Glu) + Diphosphate  (cytosol)
   Genes: AX13_RS14490
Subsystem: tRNA Charging

1. GTP Cyclohydrolase I, EC 3.5.4.16
   GTP + H2O -> 7,8-dihydroneopterin 3-triphosphate(4-) + Formate + H+  (cytosol)
   Genes: AX13_RS04415
Subsystem: Tetrahydrobiopterin metabolism

1. Carboxylic Acid Dissociation, EC 4.2.1.1
   CO2 + H2O <-> H+ + Bicarbonate  (cytosol)
   Genes: AX13_RS13170
Subsystem: Miscellaneous

1. H+/K+ Gastric/Non-Gastric P-ATPase And ABC ATPase, periplasmatic, EC 3.6.3.10, 3.6.3.12
   ATP [cytosol] + H2O [cytosol] + potassium [periplasm] -> ADP [cytosol] + H+ [periplasm] + potassium [cytosol] + phosphate [cytosol]
2. NAD(P) transhydrogenase, periplasmatic, EC 1.6.1.1
   2 H+ [periplasm] + NADH [cytosol] + NADP+ [cytosol] -> 2 H+ [cytosol] + NAD+ [cytosol] + NADPH [cytosol]
Subsystem: Drug metabolism

1. isochorismatase, EC 3.3.2.1
   H2O + Isochorismate -> 2,3-Dihydro-2,3-dihydroxybenzoate + Pyruvate  (cytosol)
   Genes: AX13_RS17425 or AX13_RS18730 or AX13_RS00245
Subsystem: Biosynthesis of siderophore group nonribosomal peptides

1. Inorganic Diphosphatase, EC 3.6.1.1
   H2O + Diphosphate -> H+ + 2 phosphate  (cytosol)
   Genes: AX13_RS07145
Subsystem: Oxidative phosphorylation

1. Selenophosphate Synthase, EC 2.7.9.3
   ATP + H2O + Selenide -> AMP + phosphate + Selenophosphate  (cytosol)
   Genes: AX13_RS01015
Subsystem: Selenoamino acid metabolism

1. Tricarballylate oxidase
   Ubiquinone-8 + Tricarballylate -> cis-Aconitate + Ubiquinol-8  (cytosol)
   Genes: AX13_RS10570 and AX13_RS10565
2. Peptide-methionine thioredoxin-disulfide S-oxidoreductase
   H2O + Peptide-L-methionine + Oxidized thioredoxin <-> Peptide-L-methionine (R)-S-oxide + Reduced thioredoxin  (cytosol)
   Genes: AX13_RS17135 or AX13_RS11635
Subsystem: Others